One subsystem of Methylocystis_sp (SergioBordel/ModelsMethanotrophs), a genome-scale metabolic model of an organism or community that the file does not name: 3 reactions and 2 genes.
The model file names no subsystems; reactions are grouped by the subsystem or pathway that their identifiers have in BiGG, VMH, KEGG or MetaCyc, so a group may be only a fragment of its pathway.

1. rxn07680, EC 1.1.1.211, 1.1.1.35
   NAD + 3-Hydroxy-OPC8-CoA ⇌ NADH + H+ + 3-Oxo-OPC8-CoA  (cytosol_0)
   Genes: 6666666.293523.peg.3980 or 6666666.293523.peg.3810

2. rxn07688, EC 1.1.1.211, 1.1.1.35
   NAD + 3-Hydroxy-OPC4-CoA ⇌ NADH + H+ + 3-Oxo-OPC4-CoA  (cytosol_0)
   Genes: 6666666.293523.peg.3810 or 6666666.293523.peg.3980

3. rxn07684, EC 1.1.1.211, 1.1.1.35
   NAD + 3-Hydroxy-OPC6-CoA ⇌ NADH + H+ + 3-Oxo-OPC6-CoA  (cytosol_0)
   Genes: 6666666.293523.peg.3810 or 6666666.293523.peg.3980

Genes: 6666666.293523.peg.3980, 6666666.293523.peg.3810

Subsystem: alpha-Linolenic acid metabolism